gapfilled_cpd15540_c0 (C-CoMP-STC/GEM-mit1002): Pantothenate and CoA biosynthesis
Organism: an organism or community that the file does not name
15 reactions and 12 genes.
The model file names no subsystems; reactions are grouped by the subsystem or pathway that their identifiers have in BiGG, VMH, KEGG or MetaCyc, so a group may be only a fragment of its pathway.

- ATP + PAN → ADP + H+ + 4-phosphopantothenate in the cytosol. ATP:pantothenate 4'-phosphotransferase (EC 2.7.1.33), encoded by 3422.
- CTP + L-Cysteine + 4-phosphopantothenate → PPi + CMP + 2 H+ + (R)-4'-Phosphopantothenoyl-L-cysteine in the cytosol. (R)-4'-Phosphopantothenate:L-cysteine ligase (EC 6.3.2.5), encoded by 44.
- H+ + (R)-4'-Phosphopantothenoyl-L-cysteine → CO2 + Phosphopantetheine in the cytosol. N-[(R)-4'-Phosphopantothenoyl]-L-cysteine carboxy-lyase (EC 4.1.1.36), encoded by 44.
- ATP + Phosphopantetheine → PPi + Dephospho-CoA in the cytosol. ATP:pantetheine-4'-phosphate adenylyltransferase (EC 2.7.7.3), encoded by 54.
- ATP + Dephospho-CoA → ADP + CoA + H+ in the cytosol. ATP:dephospho-CoA 3'-phosphotransferase (EC 2.7.1.24), encoded by 2909.
- ATP + L-Cysteine + 4-phosphopantothenate → PPi + AMP + 2 H+ + (R)-4'-Phosphopantothenoyl-L-cysteine in the cytosol. (R)-4'-Phosphopantothenate:L-cysteine ligase (EC 6.3.2.5, 6.3.2.51), encoded by 44.
- ATP + N-Pantothenoylcysteine → ADP + H+ + (R)-4'-Phosphopantothenoyl-L-cysteine in the cytosol. ATP:pantothenate 4'-phosphotransferase (EC 2.7.1.33), encoded by 3422.
- NADP + Pantoate ⇌ NADPH + H+ + 2-Dehydropantoate in the cytosol. (R)-Pantoate:NADP+ 2-oxidoreductase (EC 1.1.1.169), encoded by 1304 or 1183 or 1998.
- H2O + 3-Methyl-2-oxobutanoate + 5-10-Methylenetetrahydrofolate ⇌ Tetrahydrofolate + 2-Dehydropantoate in the cytosol. 5,10-Methylenetetrahydrofolate:3-methyl-2-oxobutanoate hydroxymethyltransferase (EC 2.1.2.11), encoded by 3573.
- ATP + Pantetheine → ADP + H+ + Phosphopantetheine in the cytosol. ATP:pantothenate 4'-phosphotransferase (EC 2.7.1.33, 2.7.1.34), encoded by 3422.
- 2 Pyruvate + H+ → CO2 + ALCTT in the cytosol. pyruvate:pyruvate acetaldehydetransferase (decarboxylating) (EC 2.2.1.6), no gene assigned.
- NADPH + H+ + ALCTT ⇌ NADP + 2,3-Dihydroxy-isovalerate in the cytosol. 2,3-Dihydroxy-3-methylbutanoate:NADP+ oxidoreductase (isomerizing) (EC 1.1.1.86), encoded by 3924.
- 2,3-Dihydroxy-isovalerate → H2O + 3-Methyl-2-oxobutanoate in the cytosol. 2,3-Dihydroxy-3-methylbutanoate hydro-lyase (EC 4.2.1.9), encoded by 3920.
- H2O + ACP → 2 H+ + Phosphopantetheine + apo-ACP in the cytosol. [Acyl-carrier-protein] 4'-pantetheine-phosphohydrolase (EC 3.1.4.14), encoded by 2434.
- CoA + apo-ACP ⇌ Adenosine 3-5-bisphosphate + ACP in the cytosol. CoA:apo-[acyl-carrier-protein] pantetheinephosphotransferase (EC 2.7.8.-, 2.7.8.7), encoded by 772.

Genes: 44, 3920, 2909, 54, 2434, 772, 3422, 1304, 1183, 1998, 3573, 3924